NP_bin_50_pep (JianfengLiu1/Biohydrogen_GEMs_iMeta): Transport, Outer Membrane Porin
Organism: an organism or community that the file does not name
13 reactions.
The model file names no subsystems; reactions are grouped by the subsystem or pathway that their identifiers have in BiGG, VMH, KEGG or MetaCyc, so a group may be only a fragment of its pathway.

reaction | equation | compartment | EC | gene rule | PMID
CO2tex: CO2 transport via diffusion (extracellular to periplasm) | CO2 [extracellular space] <-> CO2 [periplasm] | several | - | none (spontaneous) | -
H2O2tex: Hydrogen peroxide transport via diffusion (external) | Hydrogen peroxide [extracellular space] <-> Hydrogen peroxide [periplasm] | several | - | none (spontaneous) | -
H2Otex: H2O transport via diffusion (extracellular to periplasm) | H2O [extracellular space] <-> H2O [periplasm] | several | - | none (spontaneous) | -
NH4tex: Ammonia transport via diffusion (extracellular to periplasm) | Ammonium [extracellular space] <-> Ammonium [periplasm] | several | - | none (spontaneous) | -
O2tex: Oxygen transport via diffusion (extracellular to periplasm) | O2 [extracellular space] <-> O2 [periplasm] | several | - | none (spontaneous) | -
Boundary reactions, extracellular space, both ways: L-alanine-D-glutamate-meso-2,6-diaminoheptanedioate; D-Alanyl-D-alanine; N-Acetyl-D-glucosamine(anhydrous)N-Acetylmuramic acid; Cu+; D-Alanine; Formate; Manganese; Nitrite.